Pyruvate metabolism in Gemella morbillorum M424
Subsystem of AGORA 1.03 Gemella morbillorum M424, a genome-scale metabolic model of Gemella morbillorum M424. It holds 16 reactions and 14 genes.

- acetate + ATP ⇌ Acetyl phosphate + ADP in the cytosol. acetate kinase (EC 2.7.2.1, 2.7.2.15), encoded by g.2334.peg.638.
- Acetyl-CoA + hydrogenphosphate ⇌ Acetyl phosphate + Coenzyme A in the cytosol. phosphotransacetylase (EC 2.3.1.8), encoded by g.2334.peg.1610.
- D-Glyceraldehyde + proton + Nicotinamide adenine dinucleotide - reduced ⇌ Glycerol + Nicotinamide adenine dinucleotide in the cytosol. alcohol dehydrogenase (glycerol) (EC 1.1.1.21, 1.1.1.72), encoded by g.2334.peg.1071 or g.2334.peg.389.
- Water + (S)-lactaldehyde + Nicotinamide adenine dinucleotide → 2 proton + (S)-lactate + Nicotinamide adenine dinucleotide - reduced in the cytosol. Lactaldehyde Dehydrogenase (EC 1.2.1.22), encoded by g.2334.peg.440 or g.2334.peg.908.
- (S)-lactate → acetaldehyde + Formate in the cytosol. S lactate acetaldehyde lyase formate forming, irreversible, encoded by g.2334.peg.39.
- acetaldehyde + Coenzyme A + Nicotinamide adenine dinucleotide ⇌ Acetyl-CoA + proton + Nicotinamide adenine dinucleotide - reduced in the cytosol. acetaldehyde dehydrogenase (acetylating) (EC 1.2.1.10), encoded by g.2334.peg.1071.
- 2 Ferricytochrome c + (S)-lactate → 2 Ferrocytochrome C + 2 proton + pyruvate in the cytosol. L-Lactate dehydrogenase, irreversible, encoded by g.2334.peg.609.
- (R)-lactate + Nicotinamide adenine dinucleotide ⇌ proton + Nicotinamide adenine dinucleotide - reduced + pyruvate in the cytosol. D-Lactate Dehydrogenase (EC 1.1.1.28), encoded by g.2334.peg.604 or g.2334.peg.604.
- Coenzyme A + pyruvate → Acetyl-CoA + Formate in the cytosol. pyruvate formate lyase (EC 2.3.1.54), encoded by g.2334.peg.1481 or g.2334.peg.1583.
- (S)-lactate + Ubiquinone-8 → pyruvate + Ubiquinol-8 in the cytosol. L-Lactate dehydrogenase (ubiquinone) (EC 1.1.2.3), encoded by g.2334.peg.609.
- (S)-lactate + Menaquinone 8 → Menaquinol 8 + pyruvate in the cytosol. L-Lactate dehydrogenase (menaquinone) (EC 1.1.2.3), encoded by g.2334.peg.609.
- proton + Oxaloacetate + hydrogenphosphate ⇌ carbon dioxide + Water + Phosphoenolpyruvate in the cytosol. phosphoenolpyruvate carboxylase, reversible, encoded by g.2334.peg.1349.
- 2 Ferricytochrome c + (R)-lactate → 2 Ferrocytochrome C + 2 proton + pyruvate in the cytosol. D-Lactate dehydrogenase irreversible, encoded by g.2334.peg.604.
- Water + (R)-S-lactoylglutathionate(1-) → Reduced glutathione + proton + (R)-lactate in the cytosol. Hydroxyacylglutathione Hydrolase (EC 3.1.2.6), encoded by g.2334.peg.1525.
- Reduced glutathione + methylglyoxal → (R)-S-lactoylglutathionate(1-) in the cytosol. Lactoylglutathione Lyase (EC 4.4.1.5), encoded by g.2334.peg.415.
- (R)-lactate + Ubiquinone-8 → pyruvate + Ubiquinol-8 in the cytosol. D-lactate dehydrogenase, encoded by g.2334.peg.604.